Cardiolipin Biosynthesis CL(18:2(9Z,12Z)/16:1(9Z)/18:1(9Z)/18:4(6Z,9Z,12Z,15Z)) (PW300481)

Organism: Mus musculus
Category: Metabolic
Propagated by homology from PW218773

Description:
Cardiolipin (CL) is an important component of the inner mitochondrial membrane where it constitutes about 20% of the total lipid composition. It is essential for the optimal function of numerous enzymes that are involved in mitochondrial energy metabolism (Wikipedia). Cardiolipin biosynthesis occurs mainly in the mitochondria, but there also exists an alternative synthesis route for CDP-diacylglycerol that takes place in the endoplasmic reticulum. This second route may supplement this pathway. All membrane-localized enzymes are coloured dark green in the image. First, dihydroxyacetone phosphate (or glycerone phosphate) from glycolysis is used by the cytosolic enzyme glycerol-3-phosphate dehydrogenase [NAD(+)] to synthesize sn-glycerol 3-phosphate. Second, the mitochondrial outer membrane enzyme glycerol-3-phosphate acyltransferase esterifies an acyl-group to the sn-1 position of sn-glycerol 3-phosphate to form 1-acyl-sn-glycerol 3-phosphate (lysophosphatidic acid or LPA). Third, the enzyme 1-acyl-sn-glycerol-3-phosphate acyltransferase converts LPA into phosphatidic acid (PA or 1,2-diacyl-sn-glycerol 3-phosphate) by esterifying an acyl-group to the sn-2 position of the glycerol backbone. PA is then transferred to the inner mitochondrial membrane to continue cardiolipin synthesis. Fourth, magnesium-dependent phosphatidate cytidylyltransferase catalyzes the conversion of PA into CDP-diacylglycerol. Fifth, CDP-diacylglycerol--glycerol-3-phosphate 3-phosphatidyltransferase synthesizes phosphatidylglycerophosphate (PGP). Sixth, phosphatidylglycerophosphatase and protein-tyrosine phosphatase dephosphorylates PGP to form phosphatidylglycerol (PG). Last, cardiolipin synthase catalyzes the synthesis of cardiolipin by transferring a phosphatidyl group from a second CDP-diacylglycerol to PG. It requires a divalent metal cation cofactor.

Reactions among these elements:
1. Dihydroxyacetone phosphate + NADH => Glycerol 3-phosphate + NAD; catalysed by Glycerol-3-phosphate dehydrogenase [NAD(+)], cytoplasmic (Gpd1)
2. Linoleoyl-CoA + Glycerol 3-phosphate => Coenzyme A + LysoPA(18:2(9Z,12Z)/0:0); catalysed by Glycerol-3-phosphate acyltransferase (Gpam), glycerol-3-phosphate acyltransferase
3. LysoPA(18:2(9Z,12Z)/0:0) + Palmitoleyl-CoA => PA(18:2(9Z,12Z)/16:1(9Z)) + Coenzyme A; catalysed by 1-Acyl-sn-glycerol-3-phosphate acyltransferase epsilon (Agpat5)
4. Cytidine triphosphate + PA(18:2(9Z,12Z)/16:1(9Z)) => Pyrophosphate + CDP-DG(18:2(9Z,12Z)/16:1(9Z)); catalysed by Phosphatidate cytidylyltransferase 2 (Cds2)
5. CDP-DG(18:2(9Z,12Z)/16:1(9Z)) + Glycerol 3-phosphate => PGP(18:2(9Z,12Z)/16:1(9Z)) + Cytidine monophosphate; catalysed by CDP-diacylglycerol--glycerol-3-phosphate 3-phosphatidyltransferase, mitochondrial (Pgs1)

Proteins:
Glycerol-3-phosphate dehydrogenase [NAD(+)], cytoplasmic (Gpd1, P13707); Glycerol-3-phosphate dehydrogenase [NAD(+)], cytoplasmic (Gpd1, Q5DTS5); 1-Acyl-sn-glycerol-3-phosphate acyltransferase epsilon (Agpat5, Q9D1E8); 1-acyl-sn-glycerol-3-phosphate acyltransferase epsilon (Agpat5, Q8CGN6); Phosphatidate cytidylyltransferase 2 (Cds2, Q99L43); Phosphatidate cytidylyltransferase 2 (Cds2, Q6NSU1); CDP-diacylglycerol--glycerol-3-phosphate 3-phosphatidyltransferase, mitochondrial (Pgs1, Q8BHF7); CDP-diacylglycerol--glycerol-3-phosphate 3-phosphatidyltransferase, mitochondrial (Pgs1, Q8R4R7); Phosphatidylglycerophosphatase and protein-tyrosine phosphatase 1 (Ptpmt1, Q66GT5); Phosphatidylglycerophosphatase and protein-tyrosine phosphatase 1 (Ptpmt1, Q9D622); Glycerol-3-phosphate acyltransferase; Cardiolipin synthase

Genes in the diagram:
Gpam, Crls1

Metabolites:
CDP-DG(18:2(9Z,12Z)/16:1(9Z)); Coenzyme A; Cytidine monophosphate; Cytidine triphosphate; Dihydroxyacetone phosphate; Glycerol 3-phosphate; Hydrogen Ion; Linoleoyl-CoA; LysoPA(18:2(9Z,12Z)/0:0); NAD; NADH; PA(18:2(9Z,12Z)/16:1(9Z)); Palmitoleyl-CoA; PG(16:0/16:0); PGP(18:2(9Z,12Z)/16:1(9Z)); Phosphate; Pyrophosphate; Water